2702.489 (emmamglass/bacterialvaginosis_interactions): Pantothenate and CoA biosynthesis
Organism: Gardnerella vaginalis
11 reactions and 7 genes.
The model file names no subsystems; reactions are grouped by the subsystem or pathway that their identifiers have in BiGG, VMH, KEGG or MetaCyc, so a group may be only a fragment of its pathway.
Identifiers like gvg:HMPREF0421_21225 are KEGG genes, often of other species, which seem to stand in for this genome's matching genes.

1. CoA:apo-[acyl-carrier-protein] pantetheinephosphotransferase (rxn06023_c), EC 2.7.8.-, 2.7.8.7
   apo-ACP + CoA <-> ACP + Adenosine 3-5-bisphosphate  (cytosol)
   Genes: gvg:HMPREF0421_21225

2. ATP:pantothenate 4'-phosphotransferase (rxn02128_c), EC 2.7.1.33, 2.7.1.34
   Pantetheine + ATP <-> Phosphopantetheine + ADP + H+  (cytosol)
   Genes: gvh:HMPREF9231_0649

3. Pantetheine-Phosphate Adenylyltransferase (rxn32643_c), EC 2.7.7.3
   Phosphopantetheine + ATP -> Dephospho-CoA + PPi  (cytosol)
   Genes: gvh:HMPREF9231_0402

4. Dephospho-Coa Kinase (rxn33067_c), EC 2.7.1.24
   ATP + Dephospho-CoA -> CoA + ADP + H+  (cytosol)
   Genes: gvh:HMPREF9231_0594 or gvg:HMPREF0421_20978

5. ATP:pantothenate 4'-phosphotransferase (rxn03047_c), EC 2.7.1.33
   N-Pantothenoylcysteine + ATP <-> (R)-4'-Phosphopantothenoyl-L-cysteine + ADP + H+  (cytosol)
   Genes: gvh:HMPREF9231_0649

6. Acetolactate Synthase (rxn33164_c), EC 2.2.1.6
   2 Pyruvate + H+ -> ALCTT + CO2  (cytosol)
   Genes: gvg:HMPREF0421_20896

7. (R)-pantetheine amidohydrolase (rxn02130_c), EC 3.5.1.92
   H2O + Pantetheine <-> Cysteamine + PAN  (cytosol)

8. ATP:pantothenate 4'-phosphotransferase (rxn12510_c), EC 2.7.1.33
   PAN + ATP <-> 4-phosphopantothenate + ADP + H+  (cytosol)
   Genes: gvh:HMPREF9231_0649

9. Pantothenate amidohydrolase (rxn01792_c), EC 3.5.1.22
   H2O + PAN <-> beta-Alanine + Pantoate  (cytosol)

10. (R)-Pantoate:NADP+ 2-oxidoreductase (rxn37906_c), EC 1.1.1.169
   Pantoate + NADP <-> 2-Dehydropantoate + NADPH + H+  (cytosol)
   Genes: gvh:HMPREF9231_0081

11. 5,10-Methylenetetrahydrofolate:3-Methyl-2-Oxobutanoate Hydroxymethyltransferase (rxn00912_c), EC 2.1.2.11
   H2O + 3-Methyl-2-oxobutanoate + 5-10-Methylenetetrahydrofolate <-> Tetrahydrofolate + 2-Dehydropantoate  (cytosol)

Genes: gvh:HMPREF9231_0402, gvh:HMPREF9231_0594, gvg:HMPREF0421_20978, gvg:HMPREF0421_21225, gvh:HMPREF9231_0649, gvh:HMPREF9231_0081, gvg:HMPREF0421_20896